cellulose synthesis in Arabidopsis thaliana
Subsystem of Arnold2014_WT_Cntl_Loopless_tpt2 (HAHerrmann/FluxSamplingCol0Fum2), a genome-scale metabolic model of Arabidopsis thaliana. It holds 3 reactions and 10 genes.

1. cellulose synthase, EC 2.4.1.12
   H2O, water + UDP-Glucose -> Cellulose, 1 repeat units + Uridine diphosphate  (cytosol)
   Genes: CESA1 or CESA2 or CEV1 or CESA4 or CESA5 or CESA6 or IRX3 or IRX1 or CESA9 or CESA10 Closed in the default model.

2. cellulose synthase, EC 2.4.1.12
   Cellulose, 1 repeat units + UDP-Glucose -> Cellulose, 2 repeat units + Uridine diphosphate  (cytosol)
   Genes: CESA1 or CESA2 or CEV1 or CESA4 or CESA5 or CESA6 or IRX3 or IRX1 or CESA9 or CESA10 Closed in the default model.

3. cellulose synthase, EC 2.4.1.12
   Cellulose, 2 repeat units + UDP-Glucose -> Cellulose, 3 repeat units + Uridine diphosphate  (cytosol)
   Genes: CESA1 or CESA2 or CEV1 or CESA4 or CESA5 or CESA6 or IRX3 or IRX1 or CESA9 or CESA10 Closed in the default model.

Genes: CESA1, CESA2, CEV1, CESA4, CESA5, CESA6, IRX3, IRX1, CESA9, CESA10